Cardiolipin Biosynthesis CL(20:5(5Z,8Z,11Z,14Z,17Z)/14:0/22:5(4Z,7Z,10Z,13Z,16Z)/18:0) (SMP0229506)

Organism: Homo sapiens
Category: Metabolite Pathway / Metabolic

Summary
Cardiolipin (CL) is an important component of the inner mitochondrial membrane where it constitutes about 20% of the total lipid composition. It is essential for the optimal function of numerous enzymes that are involved in mitochondrial energy metabolism (Wikipedia). Cardiolipin biosynthesis occurs mainly in the mitochondria, but there also exists an alternative synthesis route for CDP-diacylglycerol that takes place in the endoplasmic reticulum. This second route may supplement this pathway. All membrane-localized enzymes are coloured dark green in the image. First, dihydroxyacetone phosphate (or glycerone phosphate) from glycolysis is used by the cytosolic enzyme glycerol-3-phosphate dehydrogenase [NAD(+)] to synthesize sn-glycerol 3-phosphate. Second, the mitochondrial outer membrane enzyme glycerol-3-phosphate acyltransferase esterifies an acyl-group to the sn-1 position of sn-glycerol 3-phosphate to form 1-acyl-sn-glycerol 3-phosphate (lysophosphatidic acid or LPA). Third, the enzyme 1-acyl-sn-glycerol-3-phosphate acyltransferase converts LPA into phosphatidic acid (PA or 1,2-diacyl-sn-glycerol 3-phosphate) by esterifying an acyl-group to the sn-2 position of the glycerol backbone. PA is then transferred to the inner mitochondrial membrane to continue cardiolipin synthesis. Fourth, magnesium-dependent phosphatidate cytidylyltransferase catalyzes the conversion of PA into CDP-diacylglycerol. Fifth, CDP-diacylglycerol--glycerol-3-phosphate 3-phosphatidyltransferase synthesizes phosphatidylglycerophosphate (PGP). Sixth, phosphatidylglycerophosphatase and protein-tyrosine phosphatase dephosphorylates PGP to form phosphatidylglycerol (PG). Last, cardiolipin synthase catalyzes the synthesis of cardiolipin by transferring a phosphatidyl group from a second CDP-diacylglycerol to PG. It requires a divalent metal cation cofactor.

Reactions among these elements
1. Dihydroxyacetone phosphate + NADH => Glycerol 3-phosphate + NAD; catalyst: Glycerol-3-phosphate dehydrogenase [NAD(+)], cytoplasmic (GPD1)
2. Eicosapentaenoyl-CoA + Glycerol 3-phosphate => Coenzyme A + LysoPA(20:5(5Z,8Z,11Z,14Z,17Z)/0:0); catalyst: Glycerol-3-phosphate acyltransferase (GPAM)

Proteins
Glycerol-3-phosphate dehydrogenase [NAD(+)], cytoplasmic (GPD1, P21695); 1-Acyl-sn-glycerol-3-phosphate acyltransferase epsilon (AGPAT5, Q9NUQ2); Phosphatidate cytidylyltransferase 2 (CDS2, O95674); CDP-diacylglycerol--glycerol-3-phosphate 3-phosphatidyltransferase, mitochondrial (PGS1, Q32NB8); Phosphatidylglycerophosphatase and protein-tyrosine phosphatase 1 (PTPMT1, Q8WUK0); Cardiolipin synthase (CRLS1, Q9UJA2); Glycerol-3-phosphate acyltransferase

Genes in the diagram
GPAM

Metabolites
CDP-DG(22:5(4Z,7Z,10Z,13Z,16Z)/18:0); Coenzyme A; Cytidine monophosphate; Cytidine triphosphate; Dihydroxyacetone phosphate; Eicosapentaenoyl-CoA; Glycerol 3-phosphate; Hydrogen Ion; LysoPA(20:5(5Z,8Z,11Z,14Z,17Z)/0:0); NAD; NADH; PA(20:5(5Z,8Z,11Z,14Z,17Z)/14:0); PG(16:0/16:0); Phosphate; Pyrophosphate; Tetradecanoyl-CoA ; Water

References
PMID 16678169, PMID 21173190, PMID 22409430, PMID 16460752, PMID 24549054, PMID 7772607, PMID 14702039, PMID 17974005